A KEGG organism pathway
Organism: Ralstonia solanacearum Po82 (Prokaryotes > Bacteria > Betaproteobacteria > Ralstonia)
The steps and any description are KEGG's general ones. This genome's genes are matched to them by orthology.

Interactions and regulation (reference wiring, genes placed by orthology):
  Key: -> activation, -| inhibition, => induced expression, =| repressed expression, --- binding, -+- dissociation, ..> indirect effect, -/- lost interaction, ... state change.
  acrA --- acrB
  the complex of acrA + acrB --- tolC/RSPO_m00618 [tolC]
  lpxA -> KDO2-lipid A

Genes:
  pmrF (RSPO_c02035): lipid a biosynthesis protein (glycosyltransferase) [K10012; EC 2.4.2.53]
  polysaccharide deacetylase (RSPO_c02038): protein [K13014; EC 3.5.1.-]
  amiC (RSPO_c00913): N-acetylmuramoyl-l-alanine amidase [K01448; EC 3.5.1.28]
  degQ (RSPO_c02308): serine endoprotease [K04771; EC 3.4.21.107]
  degP (RSPO_m01537): periplasmic protease; contains two pdz domain [K04771; EC 3.4.21.107]
  dsbA1 (RSPO_c03121): thiol:disulfide interchange protein [K03673; EC 1.8.4.15]
  ppiA (RSPO_c02206): peptidyl-prolyl cis-trans isomerase a (rotamase a) [K03767; EC 5.2.1.8]
  acrA (RSPO_m01136): acriflavin resistance lipoprotein a precursor [K03585]
  acrB (RSPO_m01135): component of acridine efflux pump, multidrug efflux system [K18138]
  tolC (RSPO_m00304): type I secretion outer membrane protein, tolc [K12340]
  tolC (RSPO_c02674): type I secretion outer membrane protein, tolc [K12340]
  RSPO_m00618: putative outer membrane efflux protein [K12340]
  lpxA (RSPO_c01936): acyl-[acyl-carrier-protein]--udp-n-acetylglucosam ine o-acyltransferase [K00677; EC 2.3.1.129]
  RSPO_m00463: oxacillin resistance-associated protein FmtC [K14205; EC 2.3.2.3]

This pathway is Cationic antimicrobial peptide (CAMP) resistance - Ralstonia solanacearum Po82.
KEGG pathway rsn01503
Class: Human Diseases > Drug resistance: antimicrobial
